Glycine, serine, alanine, and threonine metabolism in Escherichia coli IAI39
Subsystem of EMBL GEMs Escherichia coli IAI39, a genome-scale metabolic model of Escherichia coli IAI39. It holds 3 reactions and 3 genes.
The model file names no subsystems; reactions are grouped by the subsystem or pathway that their identifiers have in BiGG, VMH, KEGG or MetaCyc, so a group may be only a fragment of its pathway.

1. Glycine C acetyltransferase  irreversible (GLYATi), EC 2.3.1.37
   L-2-Amino-3-oxobutanoate + Coenzyme A => Acetyl-CoA + Glycine  (cytosol)
   Genes: YP_002410015.1

2. L-allo-Threonine Aldolase (THRA2i), EC 4.1.2.5
   L-Allo-threonine => Acetaldehyde + Glycine  (cytosol)
   Genes: YP_002406875.1 or YP_002408692.1

3. Threonine aldolase (THRAi), EC 4.1.2.5
   L-Threonine => Acetaldehyde + Glycine  (cytosol)
   Genes: YP_002406875.1 or YP_002408692.1